Path2Models BMID000000142446: Phenylalanine metabolism
Organism: Corynebacterium pseudotuberculosis Cp162
6 reactions and 5 genes.
The model assigns no subsystems; reactions are grouped by the KEGG pathway of their KEGG reaction, so a group may be only a fragment of its pathway. Arrows are two-way because the pipeline did not curate directions.

1. L-Phenylalanine:2-oxoglutarate aminotransferase (MNXR32168_i), EC 2.6.1.1, 2.6.1.24, 2.6.1.42, 2.6.1.5, 2.6.1.57, 2.6.1.58, 2.6.1.60, 2.6.1.7, 2.6.1.9
   2-oxoglutarate + L-phenylalanine <=> keto-phenylpyruvate + L-glutamate  (intracellular)
   Genes: Cp162_0126 or Cp162_1358 or Cp162_1469

2. L-phenylalanine:NAD+ oxidoreductase (deaminating) (MNXR7121_i), EC 1.4.1.20, 1.4.1.9
   H2O + NAD(+) + L-phenylalanine <=> H(+) + NADH(2-) + NH4(+) + keto-phenylpyruvate  (intracellular)
   Genes: Cp162_0126 or Cp162_1358 or Cp162_1469

3. L-Phenylalanine:oxygen oxidoreductase (deaminating) (MNXR10200_i), EC 1.4.3.2
   H2O + dioxygen + L-phenylalanine <=> NH4(+) + keto-phenylpyruvate + hydrogen peroxide  (intracellular)
   Genes: Cp162_0126 or Cp162_1358 or Cp162_1469

4. L-phenylalanine:pyruvate aminotransferase (MNXR8072_i), EC 2.6.1.58
   pyruvate + L-phenylalanine <=> keto-phenylpyruvate + L-alanine zwitterion  (intracellular)
   Genes: Cp162_0126 or Cp162_1358 or Cp162_1469

5. N-Benzoylglycine amidohydrolase (MNXR3787_i), EC 3.5.1.32
   benzoate + glycine <=> N-benzoylglycine + H2O  (intracellular)
   Genes: Cp162_1343

6. (3S)-3-hydroxyacyl-CoA hydro-lyase (MNXR60329_i), EC 4.2.1.17
   H2O + 2,3-didehydroadipoyl-CoA <=> 3-hydroxyadipyl-CoA  (intracellular)
   Genes: Cp162_0610